A KEGG organism pathway
Organism: Spiroplasma citri (Prokaryotes > Bacteria > Mycoplasmatota > Spiroplasma)
The steps and any description are KEGG's general ones. This genome's genes are matched to them by orthology.

## Reaction sequence 1
1. alpha-D-Glucose => alpha-D-Glucose 6-phosphate. ATP + alpha-D-Glucose <=> ADP + alpha-D-Glucose 6-phosphate (R01786, EC 2.7.1.2). Catalysed by glucokinase: glk (SCITRI_00126).
2. alpha-D-Glucose 6-phosphate <=> D-Fructose 6-phosphate (R13199, EC 5.3.1.9). Catalysed by glucose-6-phosphate isomerase: gpi (SCITRI_00316).
3. D-Fructose 6-phosphate => D-Fructose 1,6-bisphosphate. ATP + D-Fructose 6-phosphate <=> ADP + D-Fructose 1,6-bisphosphate (R00756, EC 2.7.1.11). Catalysed by 6-phosphofructokinase 1: SCITRI_001128.
4. D-Fructose 1,6-bisphosphate <=> Glycerone phosphate + D-Glyceraldehyde 3-phosphate (R01068, EC 4.1.2.13). Catalysed by fructose-bisphosphate aldolase, class II: fbaA2 (SCITRI_001904).
5. Glycerone phosphate <=> D-Glyceraldehyde 3-phosphate. D-Glyceraldehyde 3-phosphate <=> Glycerone phosphate (R01015, EC 5.3.1.1). Catalysed by triosephosphate isomerase (TIM): tpiA (SCITRI_00236).
6. D-Glyceraldehyde 3-phosphate <=> 3-Phospho-D-glyceroyl phosphate. D-Glyceraldehyde 3-phosphate + Orthophosphate + NAD+ <=> 3-Phospho-D-glyceroyl phosphate + NADH + H+ (R01061, EC 1.2.1.12). Catalysed by glyceraldehyde 3-phosphate dehydrogenase (phosphorylating): gapA (SCITRI_00250).
7. 3-Phospho-D-glyceroyl phosphate <=> 3-Phospho-D-glycerate. ATP + 3-Phospho-D-glycerate <=> ADP + 3-Phospho-D-glyceroyl phosphate (R01512, EC 2.7.2.3). Catalysed by phosphoglycerate kinase: SCITRI_00231.
8. 3-Phospho-D-glycerate <=> 2-Phospho-D-glycerate. 2-Phospho-D-glycerate <=> 3-Phospho-D-glycerate (R01518, EC 5.4.2.12). Catalysed by 2,3-bisphosphoglycerate-independent phosphoglycerate mutase: SCITRI_00430.
9. 2-Phospho-D-glycerate <=> Phosphoenolpyruvate. 2-Phospho-D-glycerate <=> Phosphoenolpyruvate + H2O (R00658, EC 4.2.1.11). Catalysed by enolase 1/2/3: SCITRI_001536.
10. Phosphoenolpyruvate => Pyruvate. ATP + Pyruvate <=> ADP + Phosphoenolpyruvate (R00200, EC 2.7.1.40). Catalysed by pyruvate kinase: SCITRI_001127.

## Reaction sequence 2
1. Acetyl-CoA <=> Acetyl phosphate. Acetyl-CoA + Orthophosphate <=> CoA + Acetyl phosphate (R00230, EC 2.3.1.8). Catalysed by phosphate acetyltransferase: SCITRI_001545.
2. Acetyl phosphate <=> Acetate. ATP + Acetate <=> ADP + Acetyl phosphate (R00315, EC 2.7.2.1). Catalysed by acetate kinase: ackA (SCITRI_001544).

## Reaction sequence 3 (genes listed for only part of it)
1. CO2 + D-Ribulose 1,5-bisphosphate => 3-Phospho-D-glycerate. Reaction R00024. No gene is listed for this step.
2. 3-Phospho-D-glycerate <=> 3-Phospho-D-glyceroyl phosphate. Reaction R01512 (SCITRI_00231), as in step 7 of reaction sequence 1.
3. 3-Phospho-D-glyceroyl phosphate <=> D-Glyceraldehyde 3-phosphate. Reaction R01061 (gapA), as in step 6 of reaction sequence 1.
4. D-Glyceraldehyde 3-phosphate <=> Glycerone phosphate. Reaction R01015 (tpiA), as in step 5 of reaction sequence 1.
5. D-Glyceraldehyde 3-phosphate + Glycerone phosphate <=> D-Fructose 1,6-bisphosphate. Reaction R01068 (fbaA2), as in step 4 of reaction sequence 1.
6. D-Fructose 1,6-bisphosphate => D-Fructose 6-phosphate. Reaction R00762. No gene is listed for this step.
7. D-Fructose 6-phosphate + D-Glyceraldehyde 3-phosphate <=> D-Erythrose 4-phosphate + D-Xylulose 5-phosphate (R01067, EC 2.2.1.1). Catalysed by transketolase: tkt (SCITRI_001990), SCITRI_001991, SCITRI_00599, tkt (SCITRI_00867).
8. D-Erythrose 4-phosphate + Glycerone phosphate => Sedoheptulose 1,7-bisphosphate. Sedoheptulose 1,7-bisphosphate <=> Glycerone phosphate + D-Erythrose 4-phosphate (R01829, EC 4.1.2.13). Catalysed by fructose-bisphosphate aldolase, class II: fbaA2.
9. From the product of step 7: D-Erythrose 4-phosphate + D-Fructose 6-phosphate <=> Sedoheptulose 7-phosphate + D-Glyceraldehyde 3-phosphate. Reaction R08575. No gene is listed for this step.
10. From the product of step 8: Sedoheptulose 1,7-bisphosphate => Sedoheptulose 7-phosphate. Reaction R01845. No gene is listed for this step.
11. Sedoheptulose 7-phosphate + D-Glyceraldehyde 3-phosphate <=> D-Ribose 5-phosphate + D-Xylulose 5-phosphate (R01641, EC 2.2.1.1). Catalysed by transketolase: tkt, SCITRI_001991, SCITRI_00599.
12. D-Ribose 5-phosphate <=> D-Ribulose 5-phosphate (R01056, EC 5.3.1.6). Catalysed by ribose 5-phosphate isomerase B: SCITRI_00206.
13. From the product of step 11: D-Xylulose 5-phosphate <=> D-Ribulose 5-phosphate. D-Ribulose 5-phosphate <=> D-Xylulose 5-phosphate (R01529, EC 5.1.3.1). Catalysed by ribulose-phosphate 3-epimerase: SCITRI_001571.
14. D-Ribulose 5-phosphate => D-Ribulose 1,5-bisphosphate. Reaction R01523. No gene is listed for this step.

## Further reactions
  Glycine => L-Serine. 5,10-Methylenetetrahydrofolate + Glycine + H2O <=> Tetrahydrofolate + L-Serine (R00945, EC 2.1.2.1). Catalysed by glycine hydroxymethyltransferase: glyA (SCITRI_001840).
  Glycine => Ammonia. Glycine + Tetrahydrofolate + NAD+ <=> 5,10-Methylenetetrahydrofolate + Ammonia + CO2 + NADH + H+ (R01221, EC 1.4.1.27). Catalysed by dihydrolipoyl dehydrogenase: lpdA (SCITRI_00412).
  Formate + Tetrahydrofolate => 10-Formyltetrahydrofolate. Tetrahydrofolate + Formate + ATP <=> ADP + Orthophosphate + 10-Formyltetrahydrofolate (R00943, EC 6.3.4.3). Catalysed by formate--tetrahydrofolate ligase: fhs (SCITRI_001309).
  10-Formyltetrahydrofolate => 5,10-Methenyltetrahydrofolate. 5,10-Methenyltetrahydrofolate + H2O <=> 10-Formyltetrahydrofolate + H+ (R01655, EC 3.5.4.9). Catalysed by methylenetetrahydrofolate dehydrogenase (NADP+) / methenyltetrahydrofolate cyclohydrolase: folD (SCITRI_001310).
  5,10-Methenyltetrahydrofolate => 5,10-Methylenetetrahydrofolate. 5,10-Methylenetetrahydrofolate + NADP+ <=> 5,10-Methenyltetrahydrofolate + NADPH (R01220, EC 1.5.1.5). Catalysed by methylenetetrahydrofolate dehydrogenase (NADP+) / methenyltetrahydrofolate cyclohydrolase: folD.
  2-Dehydro-3-deoxy-6-phospho-D-gluconate <=> D-Glyceraldehyde 3-phosphate + Pyruvate (R05605, EC 4.1.2.14). Catalysed by 2-dehydro-3-deoxyphosphogluconate aldolase / (4S)-4-hydroxy-2-oxoglutarate aldolase: eda (SCITRI_00600).
  Dihydrolipoylprotein => Lipoylprotein. Dihydrolipoylprotein + NAD+ <=> Lipoylprotein + NADH + H+ (R03815, EC 1.8.1.4). Catalysed by dihydrolipoyl dehydrogenase: lpdA.
  D-Ribose 5-phosphate <=> 5-Phospho-alpha-D-ribose 1-diphosphate. ATP + D-Ribose 5-phosphate <=> AMP + 5-Phospho-alpha-D-ribose 1-diphosphate (R01049, EC 2.7.6.1). Catalysed by ribose-phosphate pyrophosphokinase: SCITRI_00210.
  Pyruvate => Acetyl-CoA. Pyruvate + CoA + NAD+ <=> Acetyl-CoA + CO2 + NADH + H+ (R00209, EC 1.2.1.104). Catalysed by pyruvate dehydrogenase E1 component subunit alpha: pdhA (SCITRI_00409); pyruvate dehydrogenase E1 component subunit beta: pdhB (SCITRI_00410); dihydrolipoyl dehydrogenase: lpdA; pyruvate dehydrogenase E2 component (dihydrolipoyllysine-residue acetyltransferase): pdhC (SCITRI_00411).
  D-Glyceraldehyde 3-phosphate => 3-Phospho-D-glycerate. D-Glyceraldehyde 3-phosphate + NADP+ + H2O <=> 3-Phospho-D-glycerate + NADPH + H+ (R01058, EC 1.2.1.9). Catalysed by glyceraldehyde-3-phosphate dehydrogenase (NADP+): gapN (SCITRI_00516).
  2-Oxoglutarate => Succinyl-CoA. 2-Oxoglutarate + CoA + NAD+ <=> Succinyl-CoA + CO2 + NADH + H+ (R08549, EC 1.2.1.105). Catalysed by dihydrolipoyl dehydrogenase: lpdA.
  alpha-D-Glucose 6-phosphate <=> beta-D-Fructose 6-phosphate (R02740, EC 5.3.1.9). Catalysed by glucose-6-phosphate isomerase: gpi.
  L-Serine => Ammonia + Pyruvate. L-Serine <=> Pyruvate + Ammonia (R00220, EC 4.3.1.19). Catalysed by threonine dehydratase: SCITRI_00647.
  Ammonia => Carbamoyl phosphate. ATP + Ammonia + HCO3- <=> ADP + Carbamoyl phosphate + H2O (R00150, EC 2.7.2.2). Catalysed by carbamate kinase: SCITRI_00307.
  D-Gluconic acid => 6-Phospho-D-gluconate. ATP + D-Gluconic acid <=> ADP + 6-Phospho-D-gluconate (R01737, EC 2.7.1.12). Catalysed by gluconokinase: xylB (SCITRI_001349).

Name of this pathway: Carbon metabolism - Spiroplasma citri
KEGG pathway sck01200
Class: Pathway map

## Modules complete in this genome
  Glycolysis, core module involving three-carbon compounds (M00002)
  PRPP biosynthesis, ribose-5P => PRPP (M00005)
  Glycolysis (Embden-Meyerhof pathway), glucose => pyruvate (M00001)
  Phosphate acetyltransferase-acetate kinase pathway, acetyl-CoA => acetate (M00579)
  Pyruvate oxidation, pyruvate => acetyl-CoA (M00307)
